One subsystem of AGORA2 Klebsiella pneumoniae UHKPC32, a genome-scale metabolic model of Klebsiella pneumoniae UHKPC32, version 2.01: 15 reactions and 22 genes.
Reactions are grouped by the subsystem they have in other AGORA2 strains.

- 5-amino-1-(5-phospho-D-ribosyl)imidazole-4-carboxylate + proton -> 5-amino-1-(5-phospho-D-ribosyl)imidazole + Carbon dioxide in the cytoplasm. 5aizc decarboxylase (EC 4.1.1.21), encoded by (HK48_RS04275 and HK48_RS04270) or HK48_RS04270 or HK48_RS04275.
- 5-Hydroxyisourate + Water <-> 5-Hydroxy-2-oxo-4-ureido-2,5-dihydro-1H-imidazole-5-carboxylate + proton in the cytoplasm. 5-Hydroxyisourate amidohydrolase, encoded by WP_004152268.1 or WP_002898996.1 or HK48_RS19825.
- Adenosine + Water + proton -> Inosine + Ammonium in the cytoplasm. Adenosine Deaminase (EC 3.5.4.4), encoded by WP_004151209.1 or HK48_RS16695.
- Inosine + hydrogenphosphate <-> Hypoxanthine + alpha-D-Ribose 1-phosphate in the cytoplasm. Purine-Nucleoside Phosphorylase (Inosine) (EC 2.4.2.1, 2.4.2.15), encoded by HK48_RS25600 or WP_002887789.1.
- Deoxyinosine + hydrogenphosphate <-> 2-Deoxy-D-ribose 1-phosphate + Hypoxanthine in the cytoplasm. Purine-Nucleoside Phosphorylase (Deoxyinosine) (EC 2.4.2.1, 2.4.2.4), encoded by HK48_RS25600 or WP_002887789.1.
- 2-deoxyadenosine + hydrogenphosphate <-> 2-Deoxy-D-ribose 1-phosphate + Adenine in the cytoplasm. Purine-Nucleoside Phosphorylase (Deoxyadenosine) (EC 2.4.2.1), encoded by HK48_RS25600 or WP_002887789.1.
- Deoxyguanosine + hydrogenphosphate <-> 2-Deoxy-D-ribose 1-phosphate + Guanine in the cytoplasm. Purine-Nucleoside Phosphorylase (Deoxyguanosine) (EC 2.4.2.1, 2.4.2.4), encoded by HK48_RS25600 or WP_002887789.1.
- Guanine + Water + proton -> Ammonium + Xanthine in the cytoplasm. Guanine Deaminase (EC 3.5.4.3), encoded by HK48_RS24220 or WP_002905525.1 or HK48_RS16695 or WP_004151209.1.
- Diphosphate + Xanthosine 5-phosphate <-> 5-Phospho-alpha-D-ribose 1-diphosphate + Xanthine in the cytoplasm. Xanthine phosphoribosyltransferase, reversible (EC 2.4.2.22, 2.4.2.8), encoded by HK48_RS02835 or HK48_RS04730 or WP_002889733.1.
- Guanosine + hydrogenphosphate <-> Guanine + alpha-D-Ribose 1-phosphate in the cytoplasm. Purine-Nucleoside Phosphorylase (Guanosine) (EC 2.4.2.1, 2.4.2.15), encoded by HK48_RS25600 or WP_002887789.1.
- Nebularine + hydrogenphosphate <-> Purine + alpha-D-Ribose 1-phosphate in the cytoplasm. Purine nucleoside:orthophosphate ribosyltransferase, encoded by WP_002887789.1.
- Adenosine + Water -> Adenine + D-ribose in the cytoplasm. adenosine hydrolase (EC 3.2.2.8), encoded by HK48_RS16455 or HK48_RS25810 or HK48_RS12965 or WP_004151492.1.
- Allantoin + Water -> allantoate + proton in the cytoplasm. allantoinase (EC 3.5.2.5), encoded by WP_002905520.1.
- allantoate + Water <-> (-)-Ureidoglycolate + Urea in the cytoplasm. Allantoate amidinohydrolase (EC 3.5.3.4), encoded by WP_004151698.1.
- Water + IMP -> Inosine + hydrogenphosphate in the cytoplasm. 5-Nucleotidase (IMP) (EC 3.1.3.5, 3.1.3.99), encoded by HK48_RS00360 or HK48_RS04185.

Genes: HK48_RS04275, HK48_RS04270, WP_004152268.1, WP_002898996.1, HK48_RS19825, WP_004151209.1, HK48_RS16695, HK48_RS16455, HK48_RS25810, HK48_RS12965, WP_004151492.1, WP_004151698.1, WP_002905520.1, HK48_RS24220, WP_002905525.1, HK48_RS00360, HK48_RS04185, WP_002887789.1, HK48_RS25600, HK48_RS02835, HK48_RS04730, WP_002889733.1

Subsystem: Purine catabolism